OptFlux repository model yeast_7.6: Transport (part 6 of 6)
Organism: Saccharomyces cerevisiae S288C
1070 reactions and 204 genes.
The model file names no subsystems; reactions are grouped by the subsystem or pathway that their identifiers have in BiGG, VMH, KEGG or MetaCyc, so a group may be only a fragment of its pathway.

- phosphatidylethanolamine (1-16:0, 2-18:1) [vacuolar membrane] <=> phosphatidylethanolamine (1-16:0, 2-18:1) [endoplasmic reticulum membrane]. phosphatidylethanolamine (1-16:0, 2-18:1) transport, vacuolar membrane-ER membrane, no gene assigned.
- phosphatidylethanolamine (1-16:0, 2-18:1) [endoplasmic reticulum membrane] <=> phosphatidylethanolamine (1-16:0, 2-18:1) [cell envelope]. phosphatidylethanolamine (1-16:0, 2-18:1) transport, ER membrane-cell envelope, no gene assigned.
- phosphatidylethanolamine (1-16:1, 2-18:1) [mitochondrial membrane] <=> phosphatidylethanolamine (1-16:1, 2-18:1) [endoplasmic reticulum membrane]. phosphatidylethanolamine (1-16:1, 2-18:1) transport, mitochondrial membrane-ER membrane, no gene assigned.
- phosphatidylethanolamine (1-16:1, 2-18:1) [endoplasmic reticulum membrane] <=> phosphatidylethanolamine (1-16:1, 2-18:1) [lipid particle]. phosphatidylethanolamine (1-16:1, 2-18:1) transport, ER membrane-lipid particle, no gene assigned.
- phosphatidylethanolamine (1-16:1, 2-18:1) [Golgi membrane] <=> phosphatidylethanolamine (1-16:1, 2-18:1) [endoplasmic reticulum membrane]. phosphatidylethanolamine (1-16:1, 2-18:1) transport, Golgi membrane-ER membrane, no gene assigned.
- phosphatidylethanolamine (1-16:1, 2-18:1) [vacuolar membrane] <=> phosphatidylethanolamine (1-16:1, 2-18:1) [endoplasmic reticulum membrane]. phosphatidylethanolamine (1-16:1, 2-18:1) transport, vacuolar membrane-ER membrane, no gene assigned.
- phosphatidylethanolamine (1-16:1, 2-18:1) [endoplasmic reticulum membrane] <=> phosphatidylethanolamine (1-16:1, 2-18:1) [cell envelope]. phosphatidylethanolamine (1-16:1, 2-18:1) transport, ER membrane-cell envelope, no gene assigned.
- phosphatidylethanolamine (1-18:0, 2-18:1) [mitochondrial membrane] <=> phosphatidylethanolamine (1-18:0, 2-18:1) [endoplasmic reticulum membrane]. phosphatidylethanolamine (1-18:0, 2-18:1) transport, mitochondrial membrane-ER membrane, no gene assigned.
- phosphatidylethanolamine (1-18:0, 2-18:1) [endoplasmic reticulum membrane] <=> phosphatidylethanolamine (1-18:0, 2-18:1) [lipid particle]. phosphatidylethanolamine (1-18:0, 2-18:1) transport, ER membrane-lipid particle, no gene assigned.
- phosphatidylethanolamine (1-18:0, 2-18:1) [Golgi membrane] <=> phosphatidylethanolamine (1-18:0, 2-18:1) [endoplasmic reticulum membrane]. phosphatidylethanolamine (1-18:0, 2-18:1) transport, Golgi membrane-ER membrane, no gene assigned.
- phosphatidylethanolamine (1-18:0, 2-18:1) [vacuolar membrane] <=> phosphatidylethanolamine (1-18:0, 2-18:1) [endoplasmic reticulum membrane]. phosphatidylethanolamine (1-18:0, 2-18:1) transport, vacuolar membrane-ER membrane, no gene assigned.
- phosphatidylethanolamine (1-18:0, 2-18:1) [endoplasmic reticulum membrane] <=> phosphatidylethanolamine (1-18:0, 2-18:1) [cell envelope]. phosphatidylethanolamine (1-18:0, 2-18:1) transport, ER membrane-cell envelope, no gene assigned.
- phosphatidylethanolamine (1-18:1, 2-18:1) [mitochondrial membrane] <=> phosphatidylethanolamine (1-18:1, 2-18:1) [endoplasmic reticulum membrane]. phosphatidylethanolamine (1-18:1, 2-18:1) transport, mitochondrial membrane-ER membrane, no gene assigned.
- phosphatidylethanolamine (1-18:1, 2-18:1) [endoplasmic reticulum membrane] <=> phosphatidylethanolamine (1-18:1, 2-18:1) [lipid particle]. phosphatidylethanolamine (1-18:1, 2-18:1) transport, ER membrane-lipid particle, no gene assigned.
- phosphatidylethanolamine (1-18:1, 2-18:1) [Golgi membrane] <=> phosphatidylethanolamine (1-18:1, 2-18:1) [endoplasmic reticulum membrane]. phosphatidylethanolamine (1-18:1, 2-18:1) transport, Golgi membrane-ER membrane, no gene assigned.
- phosphatidylethanolamine (1-18:1, 2-18:1) [vacuolar membrane] <=> phosphatidylethanolamine (1-18:1, 2-18:1) [endoplasmic reticulum membrane]. phosphatidylethanolamine (1-18:1, 2-18:1) transport, vacuolar membrane-ER membrane, no gene assigned.
- phosphatidylethanolamine (1-18:1, 2-18:1) [endoplasmic reticulum membrane] <=> phosphatidylethanolamine (1-18:1, 2-18:1) [cell envelope]. phosphatidylethanolamine (1-18:1, 2-18:1) transport, ER membrane-cell envelope, no gene assigned.
- phosphatidylcholine (1-16:0, 2-16:1) [endoplasmic reticulum membrane] <=> phosphatidylcholine (1-16:0, 2-16:1) [mitochondrial membrane]. phosphatidylcholine (1-16:0, 2-16:1) transport, ER membrane-mitochondrial membrane, no gene assigned.
- phosphatidylcholine (1-16:1, 2-16:1) [endoplasmic reticulum membrane] <=> phosphatidylcholine (1-16:1, 2-16:1) [mitochondrial membrane]. phosphatidylcholine (1-16:1, 2-16:1) transport, ER membrane-mitochondrial membrane, no gene assigned.
- phosphatidylcholine (1-18:0, 2-16:1) [endoplasmic reticulum membrane] <=> phosphatidylcholine (1-18:0, 2-16:1) [mitochondrial membrane]. phosphatidylcholine (1-18:0, 2-16:1) transport, ER membrane-mitochondrial membrane, no gene assigned.
- phosphatidylcholine (1-18:1, 2-16:1) [endoplasmic reticulum membrane] <=> phosphatidylcholine (1-18:1, 2-16:1) [mitochondrial membrane]. phosphatidylcholine (1-18:1, 2-16:1) transport, ER membrane-mitochondrial membrane, no gene assigned.
- phosphatidylcholine (1-16:0, 2-18:1) [endoplasmic reticulum membrane] <=> phosphatidylcholine (1-16:0, 2-18:1) [mitochondrial membrane]. phosphatidylcholine (1-16:0, 2-18:1) transport, ER membrane-mitochondrial membrane, no gene assigned.
- phosphatidylcholine (1-16:1, 2-18:1) [endoplasmic reticulum membrane] <=> phosphatidylcholine (1-16:1, 2-18:1) [mitochondrial membrane]. phosphatidylcholine (1-16:1, 2-18:1) transport, ER membrane-mitochondrial membrane, no gene assigned.
- phosphatidylcholine (1-18:0, 2-18:1) [endoplasmic reticulum membrane] <=> phosphatidylcholine (1-18:0, 2-18:1) [mitochondrial membrane]. phosphatidylcholine (1-18:0, 2-18:1) transport, ER membrane-mitochondrial membrane, no gene assigned.
- phosphatidylcholine (1-18:1, 2-18:1) [endoplasmic reticulum membrane] <=> phosphatidylcholine (1-18:1, 2-18:1) [mitochondrial membrane]. phosphatidylcholine (1-18:1, 2-18:1) transport, ER membrane-mitochondrial membrane, no gene assigned.
- phosphatidyl-L-serine (1-16:0, 2-16:1) [endoplasmic reticulum membrane] <=> phosphatidyl-L-serine (1-16:0, 2-16:1) [Golgi membrane]. phosphatidyl-L-serine (1-16:0, 2-16:1) transport, ER membrane-Golgi membrane, no gene assigned.
- phosphatidyl-L-serine (1-16:1, 2-16:1) [endoplasmic reticulum membrane] <=> phosphatidyl-L-serine (1-16:1, 2-16:1) [Golgi membrane]. phosphatidyl-L-serine (1-16:1, 2-16:1) transport, ER membrane-Golgi membrane, no gene assigned.
- phosphatidyl-L-serine (1-18:0, 2-16:1) [endoplasmic reticulum membrane] <=> phosphatidyl-L-serine (1-18:0, 2-16:1) [Golgi membrane]. phosphatidyl-L-serine (1-18:0, 2-16:1) transport, ER membrane-Golgi membrane, no gene assigned.
- phosphatidyl-L-serine (1-18:1, 2-16:1) [endoplasmic reticulum membrane] <=> phosphatidyl-L-serine (1-18:1, 2-16:1) [Golgi membrane]. phosphatidyl-L-serine (1-18:1, 2-16:1) transport, ER membrane-Golgi membrane, no gene assigned.
- phosphatidyl-L-serine (1-16:0, 2-18:1) [endoplasmic reticulum membrane] <=> phosphatidyl-L-serine (1-16:0, 2-18:1) [Golgi membrane]. phosphatidyl-L-serine (1-16:0, 2-18:1) transport, ER membrane-Golgi membrane, no gene assigned.
- phosphatidyl-L-serine (1-16:1, 2-18:1) [endoplasmic reticulum membrane] <=> phosphatidyl-L-serine (1-16:1, 2-18:1) [Golgi membrane]. phosphatidyl-L-serine (1-16:1, 2-18:1) transport, ER membrane-Golgi membrane, no gene assigned.
- phosphatidyl-L-serine (1-18:0, 2-18:1) [endoplasmic reticulum membrane] <=> phosphatidyl-L-serine (1-18:0, 2-18:1) [Golgi membrane]. phosphatidyl-L-serine (1-18:0, 2-18:1) transport, ER membrane-Golgi membrane, no gene assigned.
- phosphatidyl-L-serine (1-18:1, 2-18:1) [endoplasmic reticulum membrane] <=> phosphatidyl-L-serine (1-18:1, 2-18:1) [Golgi membrane]. phosphatidyl-L-serine (1-18:1, 2-18:1) transport, ER membrane-Golgi membrane, no gene assigned.
- phosphatidyl-L-serine (1-16:0, 2-16:1) [endoplasmic reticulum membrane] <=> phosphatidyl-L-serine (1-16:0, 2-16:1) [vacuolar membrane]. phosphatidyl-L-serine (1-16:0, 2-16:1) transport, ER membrane-vacuolar membrane, no gene assigned.
- phosphatidyl-L-serine (1-16:1, 2-16:1) [endoplasmic reticulum membrane] <=> phosphatidyl-L-serine (1-16:1, 2-16:1) [vacuolar membrane]. phosphatidyl-L-serine (1-16:1, 2-16:1) transport, ER membrane-vacuolar membrane, no gene assigned.
- phosphatidyl-L-serine (1-18:0, 2-16:1) [endoplasmic reticulum membrane] <=> phosphatidyl-L-serine (1-18:0, 2-16:1) [vacuolar membrane]. phosphatidyl-L-serine (1-18:0, 2-16:1) transport, ER membrane-vacuolar membrane, no gene assigned.
- phosphatidyl-L-serine (1-18:1, 2-16:1) [endoplasmic reticulum membrane] <=> phosphatidyl-L-serine (1-18:1, 2-16:1) [vacuolar membrane]. phosphatidyl-L-serine (1-18:1, 2-16:1) transport, ER membrane-vacuolar membrane, no gene assigned.
- phosphatidyl-L-serine (1-16:0, 2-18:1) [endoplasmic reticulum membrane] <=> phosphatidyl-L-serine (1-16:0, 2-18:1) [vacuolar membrane]. phosphatidyl-L-serine (1-16:0, 2-18:1) transport, ER membrane-vacuolar membrane, no gene assigned.
- phosphatidyl-L-serine (1-16:1, 2-18:1) [endoplasmic reticulum membrane] <=> phosphatidyl-L-serine (1-16:1, 2-18:1) [vacuolar membrane]. phosphatidyl-L-serine (1-16:1, 2-18:1) transport, ER membrane-vacuolar membrane, no gene assigned.
- phosphatidyl-L-serine (1-18:0, 2-18:1) [endoplasmic reticulum membrane] <=> phosphatidyl-L-serine (1-18:0, 2-18:1) [vacuolar membrane]. phosphatidyl-L-serine (1-18:0, 2-18:1) transport, ER membrane-vacuolar membrane, no gene assigned.
- phosphatidyl-L-serine (1-18:1, 2-18:1) [endoplasmic reticulum membrane] <=> phosphatidyl-L-serine (1-18:1, 2-18:1) [vacuolar membrane]. phosphatidyl-L-serine (1-18:1, 2-18:1) transport, ER membrane-vacuolar membrane, no gene assigned.
- 1-phosphatidyl-1D-myo-inositol 3-phosphate (1-16:0, 2-16:1) [vacuolar membrane] <=> 1-phosphatidyl-1D-myo-inositol 3-phosphate (1-16:0, 2-16:1) [endoplasmic reticulum membrane]. 1-phosphatidyl-1D-myo-inositol 3-phosphate (1-16:0, 2-16:1) transport, vacuolar membrane-ER membrane, no gene assigned.
- 1-phosphatidyl-1D-myo-inositol 3-phosphate (1-16:1, 2-16:1) [vacuolar membrane] <=> 1-phosphatidyl-1D-myo-inositol 3-phosphate (1-16:1, 2-16:1) [endoplasmic reticulum membrane]. 1-phosphatidyl-1D-myo-inositol 3-phosphate (1-16:1, 2-16:1) transport, vacuolar membrane-ER membrane, no gene assigned.
- 1-phosphatidyl-1D-myo-inositol 3-phosphate (1-18:0, 2-16:1) [vacuolar membrane] <=> 1-phosphatidyl-1D-myo-inositol 3-phosphate (1-18:0, 2-16:1) [endoplasmic reticulum membrane]. 1-phosphatidyl-1D-myo-inositol 3-phosphate (1-18:0, 2-16:1) transport, vacuolar membrane-ER membrane, no gene assigned.
- 1-phosphatidyl-1D-myo-inositol 3-phosphate (1-18:1, 2-16:1) [vacuolar membrane] <=> 1-phosphatidyl-1D-myo-inositol 3-phosphate (1-18:1, 2-16:1) [endoplasmic reticulum membrane]. 1-phosphatidyl-1D-myo-inositol 3-phosphate (1-18:1, 2-16:1) transport, vacuolar membrane-ER membrane, no gene assigned.
- 1-phosphatidyl-1D-myo-inositol 3-phosphate (1-16:0, 2-18:1) [vacuolar membrane] <=> 1-phosphatidyl-1D-myo-inositol 3-phosphate (1-16:0, 2-18:1) [endoplasmic reticulum membrane]. 1-phosphatidyl-1D-myo-inositol 3-phosphate (1-16:0, 2-18:1) transport, vacuolar membrane-ER membrane, no gene assigned.
- 1-phosphatidyl-1D-myo-inositol 3-phosphate (1-16:1, 2-18:1) [vacuolar membrane] <=> 1-phosphatidyl-1D-myo-inositol 3-phosphate (1-16:1, 2-18:1) [endoplasmic reticulum membrane]. 1-phosphatidyl-1D-myo-inositol 3-phosphate (1-16:1, 2-18:1) transport, vacuolar membrane-ER membrane, no gene assigned.
- 1-phosphatidyl-1D-myo-inositol 3-phosphate (1-18:0, 2-18:1) [vacuolar membrane] <=> 1-phosphatidyl-1D-myo-inositol 3-phosphate (1-18:0, 2-18:1) [endoplasmic reticulum membrane]. 1-phosphatidyl-1D-myo-inositol 3-phosphate (1-18:0, 2-18:1) transport, vacuolar membrane-ER membrane, no gene assigned.
- 1-phosphatidyl-1D-myo-inositol 3-phosphate (1-18:1, 2-18:1) [vacuolar membrane] <=> 1-phosphatidyl-1D-myo-inositol 3-phosphate (1-18:1, 2-18:1) [endoplasmic reticulum membrane]. 1-phosphatidyl-1D-myo-inositol 3-phosphate (1-18:1, 2-18:1) transport, vacuolar membrane-ER membrane, no gene assigned.
- phosphatidylcholine (1-16:0, 2-16:1) [endoplasmic reticulum membrane] <=> phosphatidylcholine (1-16:0, 2-16:1) [cell envelope]. phosphatidylcholine (1-16:0, 2-16:1) transport, ER membrane-cell envelope, no gene assigned.
- phosphatidylcholine (1-16:1, 2-16:1) [endoplasmic reticulum membrane] <=> phosphatidylcholine (1-16:1, 2-16:1) [cell envelope]. phosphatidylcholine (1-16:1, 2-16:1) transport, ER membrane-cell envelope, no gene assigned.
- phosphatidylcholine (1-18:0, 2-16:1) [endoplasmic reticulum membrane] <=> phosphatidylcholine (1-18:0, 2-16:1) [cell envelope]. phosphatidylcholine (1-18:0, 2-16:1) transport, ER membrane-cell envelope, no gene assigned.
- phosphatidylcholine (1-18:1, 2-16:1) [endoplasmic reticulum membrane] <=> phosphatidylcholine (1-18:1, 2-16:1) [cell envelope]. phosphatidylcholine (1-18:1, 2-16:1) transport, ER membrane-cell envelope, no gene assigned.
- phosphatidylcholine (1-16:0, 2-18:1) [endoplasmic reticulum membrane] <=> phosphatidylcholine (1-16:0, 2-18:1) [cell envelope]. phosphatidylcholine (1-16:0, 2-18:1) transport, ER membrane-cell envelope, no gene assigned.
- phosphatidylcholine (1-16:1, 2-18:1) [endoplasmic reticulum membrane] <=> phosphatidylcholine (1-16:1, 2-18:1) [cell envelope]. phosphatidylcholine (1-16:1, 2-18:1) transport, ER membrane-cell envelope, no gene assigned.
- phosphatidylcholine (1-18:0, 2-18:1) [endoplasmic reticulum membrane] <=> phosphatidylcholine (1-18:0, 2-18:1) [cell envelope]. phosphatidylcholine (1-18:0, 2-18:1) transport, ER membrane-cell envelope, no gene assigned.
- phosphatidylcholine (1-18:1, 2-18:1) [endoplasmic reticulum membrane] <=> phosphatidylcholine (1-18:1, 2-18:1) [cell envelope]. phosphatidylcholine (1-18:1, 2-18:1) transport, ER membrane-cell envelope, no gene assigned.
- phosphatidyl-L-serine (1-16:0, 2-16:1) [endoplasmic reticulum membrane] <=> phosphatidyl-L-serine (1-16:0, 2-16:1) [cell envelope]. phosphatidyl-L-serine (1-16:0, 2-16:1) transport, ER membrane-cell envelope, no gene assigned.
- phosphatidyl-L-serine (1-16:1, 2-16:1) [endoplasmic reticulum membrane] <=> phosphatidyl-L-serine (1-16:1, 2-16:1) [cell envelope]. phosphatidyl-L-serine (1-16:1, 2-16:1) transport, ER membrane-cell envelope, no gene assigned.
- phosphatidyl-L-serine (1-18:0, 2-16:1) [endoplasmic reticulum membrane] <=> phosphatidyl-L-serine (1-18:0, 2-16:1) [cell envelope]. phosphatidyl-L-serine (1-18:0, 2-16:1) transport, ER membrane-cell envelope, no gene assigned.
- phosphatidyl-L-serine (1-18:1, 2-16:1) [endoplasmic reticulum membrane] <=> phosphatidyl-L-serine (1-18:1, 2-16:1) [cell envelope]. phosphatidyl-L-serine (1-18:1, 2-16:1) transport, ER membrane-cell envelope, no gene assigned.
- phosphatidyl-L-serine (1-16:0, 2-18:1) [endoplasmic reticulum membrane] <=> phosphatidyl-L-serine (1-16:0, 2-18:1) [cell envelope]. phosphatidyl-L-serine (1-16:0, 2-18:1) transport, ER membrane-cell envelope, no gene assigned.
- phosphatidyl-L-serine (1-16:1, 2-18:1) [endoplasmic reticulum membrane] <=> phosphatidyl-L-serine (1-16:1, 2-18:1) [cell envelope]. phosphatidyl-L-serine (1-16:1, 2-18:1) transport, ER membrane-cell envelope, no gene assigned.
- phosphatidyl-L-serine (1-18:0, 2-18:1) [endoplasmic reticulum membrane] <=> phosphatidyl-L-serine (1-18:0, 2-18:1) [cell envelope]. phosphatidyl-L-serine (1-18:0, 2-18:1) transport, ER membrane-cell envelope, no gene assigned.
- phosphatidyl-L-serine (1-18:1, 2-18:1) [endoplasmic reticulum membrane] <=> phosphatidyl-L-serine (1-18:1, 2-18:1) [cell envelope]. phosphatidyl-L-serine (1-18:1, 2-18:1) transport, ER membrane-cell envelope, no gene assigned.
- lignoceric acid [cell envelope] <=> lignoceric acid [endoplasmic reticulum membrane]. lignoceric acid transport, cell envelope-ER membrane, no gene assigned.
- lignoceric acid [endoplasmic reticulum membrane] <=> lignoceric acid [lipid particle]. lignoceric acid transport, ER membrane-lipid particle, no gene assigned.
- lignoceric acid [endoplasmic reticulum membrane] <=> lignoceric acid [endoplasmic reticulum]. lignoceric acid transport, ER membrane-ER, no gene assigned.
- cerotic acid [cell envelope] <=> cerotic acid [endoplasmic reticulum membrane]. cerotic acid transport, cell envelope-ER membrane, no gene assigned.
- cerotic acid [endoplasmic reticulum membrane] <=> cerotic acid [lipid particle]. cerotic acid transport, ER membrane-lipid particle, no gene assigned.
- cerotic acid [endoplasmic reticulum membrane] <=> cerotic acid [endoplasmic reticulum]. cerotic acid transport, ER membrane-ER, no gene assigned.
- phosphatidate (1-16:0, 2-16:1) [cell envelope] <=> phosphatidate (1-16:0, 2-16:1) [endoplasmic reticulum membrane]. phosphatidate (1-16:0, 2-16:1) transport, cell envelope-ER membrane, no gene assigned.
- phosphatidate (1-16:0, 2-16:1) [endoplasmic reticulum membrane] <=> phosphatidate (1-16:0, 2-16:1) [mitochondrial membrane]. phosphatidate (1-16:0, 2-16:1) transport, ER membrane-mitochondrial membrane, no gene assigned.
- phosphatidate (1-16:0, 2-16:1) [endoplasmic reticulum membrane] <=> phosphatidate (1-16:0, 2-16:1) [Golgi membrane]. phosphatidate (1-16:0, 2-16:1) transport, ER membrane-Golgi membrane, no gene assigned.
- phosphatidate (1-16:0, 2-16:1) [endoplasmic reticulum membrane] <=> phosphatidate (1-16:0, 2-16:1) [vacuolar membrane]. phosphatidate (1-16:0, 2-16:1) transport, ER membrane-vacuolar membrane, no gene assigned.
- phosphatidate (1-16:1, 2-16:1) [cell envelope] <=> phosphatidate (1-16:1, 2-16:1) [endoplasmic reticulum membrane]. phosphatidate (1-16:1, 2-16:1) transport, cell envelope-ER membrane, no gene assigned.
- phosphatidate (1-16:1, 2-16:1) [endoplasmic reticulum membrane] <=> phosphatidate (1-16:1, 2-16:1) [mitochondrial membrane]. phosphatidate (1-16:1, 2-16:1) transport, ER membrane-mitochondrial membrane, no gene assigned.
- phosphatidate (1-16:1, 2-16:1) [endoplasmic reticulum membrane] <=> phosphatidate (1-16:1, 2-16:1) [Golgi membrane]. phosphatidate (1-16:1, 2-16:1) transport, ER membrane-Golgi membrane, no gene assigned.
- phosphatidate (1-16:1, 2-16:1) [endoplasmic reticulum membrane] <=> phosphatidate (1-16:1, 2-16:1) [vacuolar membrane]. phosphatidate (1-16:1, 2-16:1) transport, ER membrane-vacuolar membrane, no gene assigned.
- phosphatidate (1-18:0, 2-16:1) [cell envelope] <=> phosphatidate (1-18:0, 2-16:1) [endoplasmic reticulum membrane]. phosphatidate (1-18:0, 2-16:1) transport, cell envelope-ER membrane, no gene assigned.
- phosphatidate (1-18:0, 2-16:1) [endoplasmic reticulum membrane] <=> phosphatidate (1-18:0, 2-16:1) [mitochondrial membrane]. phosphatidate (1-18:0, 2-16:1) transport, ER membrane-mitochondrial membrane, no gene assigned.
- phosphatidate (1-18:0, 2-16:1) [endoplasmic reticulum membrane] <=> phosphatidate (1-18:0, 2-16:1) [Golgi membrane]. phosphatidate (1-18:0, 2-16:1) transport, ER membrane-Golgi membrane, no gene assigned.
- phosphatidate (1-18:0, 2-16:1) [endoplasmic reticulum membrane] <=> phosphatidate (1-18:0, 2-16:1) [vacuolar membrane]. phosphatidate (1-18:0, 2-16:1) transport, ER membrane-vacuolar membrane, no gene assigned.
- phosphatidate (1-18:1, 2-16:1) [cell envelope] <=> phosphatidate (1-18:1, 2-16:1) [endoplasmic reticulum membrane]. phosphatidate (1-18:1, 2-16:1) transport, cell envelope-ER membrane, no gene assigned.
- phosphatidate (1-18:1, 2-16:1) [endoplasmic reticulum membrane] <=> phosphatidate (1-18:1, 2-16:1) [mitochondrial membrane]. phosphatidate (1-18:1, 2-16:1) transport, ER membrane-mitochondrial membrane, no gene assigned.
- phosphatidate (1-18:1, 2-16:1) [endoplasmic reticulum membrane] <=> phosphatidate (1-18:1, 2-16:1) [Golgi membrane]. phosphatidate (1-18:1, 2-16:1) transport, ER membrane-Golgi membrane, no gene assigned.
- phosphatidate (1-18:1, 2-16:1) [endoplasmic reticulum membrane] <=> phosphatidate (1-18:1, 2-16:1) [vacuolar membrane]. phosphatidate (1-18:1, 2-16:1) transport, ER membrane-vacuolar membrane, no gene assigned.
- 1-phosphatidyl-1D-myo-inositol 4-phosphate (1-16:0, 2-16:1) [cell envelope] <=> 1-phosphatidyl-1D-myo-inositol 4-phosphate (1-16:0, 2-16:1) [endoplasmic reticulum membrane]. 1-phosphatidyl-1D-myo-inositol 4-phosphate (1-16:0, 2-16:1) transport, cell envelope-ER membrane, no gene assigned.
- 1-phosphatidyl-1D-myo-inositol 4-phosphate (1-16:1, 2-16:1) [cell envelope] <=> 1-phosphatidyl-1D-myo-inositol 4-phosphate (1-16:1, 2-16:1) [endoplasmic reticulum membrane]. 1-phosphatidyl-1D-myo-inositol 4-phosphate (1-16:1, 2-16:1) transport, cell envelope-ER membrane, no gene assigned.
- 1-phosphatidyl-1D-myo-inositol 4-phosphate (1-18:0, 2-16:1) [cell envelope] <=> 1-phosphatidyl-1D-myo-inositol 4-phosphate (1-18:0, 2-16:1) [endoplasmic reticulum membrane]. 1-phosphatidyl-1D-myo-inositol 4-phosphate (1-18:0, 2-16:1) transport, cell envelope-ER membrane, no gene assigned.
- 1-phosphatidyl-1D-myo-inositol 4-phosphate (1-18:1, 2-16:1) [cell envelope] <=> 1-phosphatidyl-1D-myo-inositol 4-phosphate (1-18:1, 2-16:1) [endoplasmic reticulum membrane]. 1-phosphatidyl-1D-myo-inositol 4-phosphate (1-18:1, 2-16:1) transport, cell envelope-ER membrane, no gene assigned.
- 1-phosphatidyl-1D-myo-inositol 4-phosphate (1-16:0, 2-18:1) [cell envelope] <=> 1-phosphatidyl-1D-myo-inositol 4-phosphate (1-16:0, 2-18:1) [endoplasmic reticulum membrane]. 1-phosphatidyl-1D-myo-inositol 4-phosphate (1-16:0, 2-18:1) transport, cell envelope-ER membrane, no gene assigned.
- 1-phosphatidyl-1D-myo-inositol 4-phosphate (1-16:1, 2-18:1) [cell envelope] <=> 1-phosphatidyl-1D-myo-inositol 4-phosphate (1-16:1, 2-18:1) [endoplasmic reticulum membrane]. 1-phosphatidyl-1D-myo-inositol 4-phosphate (1-16:1, 2-18:1) transport, cell envelope-ER membrane, no gene assigned.
- 1-phosphatidyl-1D-myo-inositol 4-phosphate (1-18:0, 2-18:1) [cell envelope] <=> 1-phosphatidyl-1D-myo-inositol 4-phosphate (1-18:0, 2-18:1) [endoplasmic reticulum membrane]. 1-phosphatidyl-1D-myo-inositol 4-phosphate (1-18:0, 2-18:1) transport, cell envelope-ER membrane, no gene assigned.
- 1-phosphatidyl-1D-myo-inositol 4-phosphate (1-18:1, 2-18:1) [cell envelope] <=> 1-phosphatidyl-1D-myo-inositol 4-phosphate (1-18:1, 2-18:1) [endoplasmic reticulum membrane]. 1-phosphatidyl-1D-myo-inositol 4-phosphate (1-18:1, 2-18:1) transport, cell envelope-ER membrane, no gene assigned.
- 1-phosphatidyl-1D-myo-inositol 4,5-bisphosphate (1-16:0, 2-16:1) [cell envelope] <=> 1-phosphatidyl-1D-myo-inositol 4,5-bisphosphate (1-16:0, 2-16:1) [endoplasmic reticulum membrane]. 1-phosphatidyl-1D-myo-inositol 4,5-bisphosphate (1-16:0, 2-16:1) transport, cell envelope-ER membrane, no gene assigned.
- 1-phosphatidyl-1D-myo-inositol 4,5-bisphosphate (1-16:1, 2-16:1) [cell envelope] <=> 1-phosphatidyl-1D-myo-inositol 4,5-bisphosphate (1-16:1, 2-16:1) [endoplasmic reticulum membrane]. 1-phosphatidyl-1D-myo-inositol 4,5-bisphosphate (1-16:1, 2-16:1) transport, cell envelope-ER membrane, no gene assigned.
- 1-phosphatidyl-1D-myo-inositol 4,5-bisphosphate (1-18:0, 2-16:1) [cell envelope] <=> 1-phosphatidyl-1D-myo-inositol 4,5-bisphosphate (1-18:0, 2-16:1) [endoplasmic reticulum membrane]. 1-phosphatidyl-1D-myo-inositol 4,5-bisphosphate (1-18:0, 2-16:1) transport, cell envelope-ER membrane, no gene assigned.
- 1-phosphatidyl-1D-myo-inositol 4,5-bisphosphate (1-18:1, 2-16:1) [cell envelope] <=> 1-phosphatidyl-1D-myo-inositol 4,5-bisphosphate (1-18:1, 2-16:1) [endoplasmic reticulum membrane]. 1-phosphatidyl-1D-myo-inositol 4,5-bisphosphate (1-18:1, 2-16:1) transport, cell envelope-ER membrane, no gene assigned.
- 1-phosphatidyl-1D-myo-inositol 4,5-bisphosphate (1-16:0, 2-18:1) [cell envelope] <=> 1-phosphatidyl-1D-myo-inositol 4,5-bisphosphate (1-16:0, 2-18:1) [endoplasmic reticulum membrane]. 1-phosphatidyl-1D-myo-inositol 4,5-bisphosphate (1-16:0, 2-18:1) transport, cell envelope-ER membrane, no gene assigned.
- 1-phosphatidyl-1D-myo-inositol 4,5-bisphosphate (1-16:1, 2-18:1) [cell envelope] <=> 1-phosphatidyl-1D-myo-inositol 4,5-bisphosphate (1-16:1, 2-18:1) [endoplasmic reticulum membrane]. 1-phosphatidyl-1D-myo-inositol 4,5-bisphosphate (1-16:1, 2-18:1) transport, cell envelope-ER membrane, no gene assigned.
- 1-phosphatidyl-1D-myo-inositol 4,5-bisphosphate (1-18:0, 2-18:1) [cell envelope] <=> 1-phosphatidyl-1D-myo-inositol 4,5-bisphosphate (1-18:0, 2-18:1) [endoplasmic reticulum membrane]. 1-phosphatidyl-1D-myo-inositol 4,5-bisphosphate (1-18:0, 2-18:1) transport, cell envelope-ER membrane, no gene assigned.
- 1-phosphatidyl-1D-myo-inositol 4,5-bisphosphate (1-18:1, 2-18:1) [cell envelope] <=> 1-phosphatidyl-1D-myo-inositol 4,5-bisphosphate (1-18:1, 2-18:1) [endoplasmic reticulum membrane]. 1-phosphatidyl-1D-myo-inositol 4,5-bisphosphate (1-18:1, 2-18:1) transport, cell envelope-ER membrane, no gene assigned.
- zymosteryl palmitoleate [endoplasmic reticulum membrane] <=> zymosteryl palmitoleate [cell envelope]. zymosteryl palmitoleate transport, ER membrane-cell envelope, no gene assigned.
- zymosteryl oleate [endoplasmic reticulum membrane] <=> zymosteryl oleate [cell envelope]. zymosteryl oleate transport, ER membrane-cell envelope, no gene assigned.
- phosphate [endoplasmic reticulum] => phosphate [endoplasmic reticulum membrane]. phosphate transport, ER-ER membrane, no gene assigned.
- 1-phosphatidyl-1D-myo-inositol 3-phosphate (1-16:0, 2-16:1) [vacuolar membrane] <=> 1-phosphatidyl-1D-myo-inositol 3-phosphate (1-16:0, 2-16:1) [Golgi membrane]. 1-phosphatidyl-1D-myo-inositol 3-phosphate (1-16:0, 2-16:1) transport, vacuolar membrane-Golgi membrane, no gene assigned.
- 1-phosphatidyl-1D-myo-inositol 3-phosphate (1-16:1, 2-16:1) [vacuolar membrane] <=> 1-phosphatidyl-1D-myo-inositol 3-phosphate (1-16:1, 2-16:1) [Golgi membrane]. 1-phosphatidyl-1D-myo-inositol 3-phosphate (1-16:1, 2-16:1) transport, vacuolar membrane-Golgi membrane, no gene assigned.
- 1-phosphatidyl-1D-myo-inositol 3-phosphate (1-18:0, 2-16:1) [vacuolar membrane] <=> 1-phosphatidyl-1D-myo-inositol 3-phosphate (1-18:0, 2-16:1) [Golgi membrane]. 1-phosphatidyl-1D-myo-inositol 3-phosphate (1-18:0, 2-16:1) transport, vacuolar membrane-Golgi membrane, no gene assigned.
- 1-phosphatidyl-1D-myo-inositol 3-phosphate (1-18:1, 2-16:1) [vacuolar membrane] <=> 1-phosphatidyl-1D-myo-inositol 3-phosphate (1-18:1, 2-16:1) [Golgi membrane]. 1-phosphatidyl-1D-myo-inositol 3-phosphate (1-18:1, 2-16:1) transport, vacuolar membrane-Golgi membrane, no gene assigned.
- 1-phosphatidyl-1D-myo-inositol 3-phosphate (1-16:0, 2-18:1) [vacuolar membrane] <=> 1-phosphatidyl-1D-myo-inositol 3-phosphate (1-16:0, 2-18:1) [Golgi membrane]. 1-phosphatidyl-1D-myo-inositol 3-phosphate (1-16:0, 2-18:1) transport, vacuolar membrane-Golgi membrane, no gene assigned.
- 1-phosphatidyl-1D-myo-inositol 3-phosphate (1-16:1, 2-18:1) [vacuolar membrane] <=> 1-phosphatidyl-1D-myo-inositol 3-phosphate (1-16:1, 2-18:1) [Golgi membrane]. 1-phosphatidyl-1D-myo-inositol 3-phosphate (1-16:1, 2-18:1) transport, vacuolar membrane-Golgi membrane, no gene assigned.
- 1-phosphatidyl-1D-myo-inositol 3-phosphate (1-18:0, 2-18:1) [vacuolar membrane] <=> 1-phosphatidyl-1D-myo-inositol 3-phosphate (1-18:0, 2-18:1) [Golgi membrane]. 1-phosphatidyl-1D-myo-inositol 3-phosphate (1-18:0, 2-18:1) transport, vacuolar membrane-Golgi membrane, no gene assigned.
- 1-phosphatidyl-1D-myo-inositol 3-phosphate (1-18:1, 2-18:1) [vacuolar membrane] <=> 1-phosphatidyl-1D-myo-inositol 3-phosphate (1-18:1, 2-18:1) [Golgi membrane]. 1-phosphatidyl-1D-myo-inositol 3-phosphate (1-18:1, 2-18:1) transport, vacuolar membrane-Golgi membrane, no gene assigned.
- 1-phosphatidyl-1D-myo-inositol 3,5-bisphosphate (1-16:0, 2-16:1) [vacuolar membrane] <=> 1-phosphatidyl-1D-myo-inositol 3,5-bisphosphate (1-16:0, 2-16:1) [cell envelope]. 1-phosphatidyl-1D-myo-inositol 3,5-bisphosphate (1-16:0, 2-16:1) transport, vacuolar membrane-cell envelope, no gene assigned.
- 1-phosphatidyl-1D-myo-inositol 3,5-bisphosphate (1-16:1, 2-16:1) [vacuolar membrane] <=> 1-phosphatidyl-1D-myo-inositol 3,5-bisphosphate (1-16:1, 2-16:1) [cell envelope]. 1-phosphatidyl-1D-myo-inositol 3,5-bisphosphate (1-16:1, 2-16:1) transport, vacuolar membrane-cell envelope, no gene assigned.
- 1-phosphatidyl-1D-myo-inositol 3,5-bisphosphate (1-18:0, 2-16:1) [vacuolar membrane] <=> 1-phosphatidyl-1D-myo-inositol 3,5-bisphosphate (1-18:0, 2-16:1) [cell envelope]. 1-phosphatidyl-1D-myo-inositol 3,5-bisphosphate (1-18:0, 2-16:1) transport, vacuolar membrane-cell envelope, no gene assigned.
- 1-phosphatidyl-1D-myo-inositol 3,5-bisphosphate (1-18:1, 2-16:1) [vacuolar membrane] <=> 1-phosphatidyl-1D-myo-inositol 3,5-bisphosphate (1-18:1, 2-16:1) [cell envelope]. 1-phosphatidyl-1D-myo-inositol 3,5-bisphosphate (1-18:1, 2-16:1) transport, vacuolar membrane-cell envelope, no gene assigned.
- 1-phosphatidyl-1D-myo-inositol 3,5-bisphosphate (1-16:0, 2-18:1) [vacuolar membrane] <=> 1-phosphatidyl-1D-myo-inositol 3,5-bisphosphate (1-16:0, 2-18:1) [cell envelope]. 1-phosphatidyl-1D-myo-inositol 3,5-bisphosphate (1-16:0, 2-18:1) transport, vacuolar membrane-cell envelope, no gene assigned.
- 1-phosphatidyl-1D-myo-inositol 3,5-bisphosphate (1-16:1, 2-18:1) [vacuolar membrane] <=> 1-phosphatidyl-1D-myo-inositol 3,5-bisphosphate (1-16:1, 2-18:1) [cell envelope]. 1-phosphatidyl-1D-myo-inositol 3,5-bisphosphate (1-16:1, 2-18:1) transport, vacuolar membrane-cell envelope, no gene assigned.
- 1-phosphatidyl-1D-myo-inositol 3,5-bisphosphate (1-18:0, 2-18:1) [vacuolar membrane] <=> 1-phosphatidyl-1D-myo-inositol 3,5-bisphosphate (1-18:0, 2-18:1) [cell envelope]. 1-phosphatidyl-1D-myo-inositol 3,5-bisphosphate (1-18:0, 2-18:1) transport, vacuolar membrane-cell envelope, no gene assigned.
- 1-phosphatidyl-1D-myo-inositol 3,5-bisphosphate (1-18:1, 2-18:1) [vacuolar membrane] <=> 1-phosphatidyl-1D-myo-inositol 3,5-bisphosphate (1-18:1, 2-18:1) [cell envelope]. 1-phosphatidyl-1D-myo-inositol 3,5-bisphosphate (1-18:1, 2-18:1) transport, vacuolar membrane-cell envelope, no gene assigned.
- H+ [mitochondrion] <=> H+ [mitochondrial membrane]. H+ transport, mitochondrion-mitochondrial membrane, no gene assigned.
- CMP [mitochondrion] <=> CMP [mitochondrial membrane]. CMP transport, mitochondrion-mitochondrial membrane, no gene assigned.
- phosphate [mitochondrion] <=> phosphate [mitochondrial membrane]. phosphate transport, mitochondrion-mitochondrial membrane, no gene assigned.
- diphosphate [mitochondrion] <=> diphosphate [mitochondrial membrane]. diphosphate transport, mitochondrion-mitochondrial membrane, no gene assigned.
- ergosterol ester [endoplasmic reticulum membrane] <=> ergosterol ester [cytoplasm]. ergosterol ester transport, ER membrane-cytoplasm, no gene assigned.
- phosphatidyl-L-serine [endoplasmic reticulum membrane] <=> phosphatidyl-L-serine [cytoplasm]. phosphatidyl-L-serine transport, ER membrane-cytoplasm, no gene assigned.
- phosphatidylcholine [endoplasmic reticulum membrane] <=> phosphatidylcholine [cytoplasm]. phosphatidylcholine transport, ER membrane-cytoplasm, no gene assigned.
- phosphatidylethanolamine [endoplasmic reticulum membrane] <=> phosphatidylethanolamine [cytoplasm]. phosphatidylethanolamine transport, ER membrane-cytoplasm, no gene assigned.
- triglyceride [endoplasmic reticulum membrane] <=> triglyceride [cytoplasm]. triglyceride transport, ER membrane-cytoplasm, no gene assigned.
- heme a [mitochondrion] <=> heme a [cytoplasm]. heme a transport, no gene assigned.
- H2O [cytoplasm] + spermidine [cytoplasm] + ubiquinone-6 [mitochondrion] => 4-aminobutanal [cytoplasm] + trimethylenediamine [cytoplasm] + ubiquinol-6 [mitochondrion]. deoxyhypusine synthase, cytosolic/mitochondrial, encoded by DYS1.
- 4-aminobutanal [cytoplasm] <=> 4-aminobutanal [mitochondrion]. 4-aminobutanal transport, no gene assigned.
- 4 ferrocytochrome c [mitochondrion] + 8 H+ [mitochondrion] + oxygen [mitochondrion] => 4 ferricytochrome c [mitochondrion] + 4 H+ [cytoplasm] + 2 H2O [mitochondrion]. ferrocytochrome-c:oxygen oxidoreductase, encoded by (COX1 and COX2 and COX3 and COX9 and CYC7 and COX4 and COX13 and COX6 and COX5B and COX12 and COX8 and COX7) or (COX1 and COX2 and COX3 and COX9 and CYC7 and COX4 and COX13 and COX6 and COX12 and COX8 and COX7 and COX5A) or (COX1 and COX2 and COX3 and COX9 and COX4 and COX13 and COX6 and COX5B and CYC1 and COX12 and COX8 and COX7) or (COX1 and COX2 and COX3 and COX9 and COX4 and COX13 and COX6 and CYC1 and COX12 and COX8 and COX7 and COX5A). PMID 21964735.
- 2 ferricytochrome c [mitochondrion] + 2 H+ [mitochondrion] + ubiquinol-6 [mitochondrion] => 2 ferrocytochrome c [mitochondrion] + 4 H+ [cytoplasm] + ubiquinone-6 [mitochondrion]. ubiquinol:ferricytochrome c reductase, encoded by (COB and COR1 and QCR7 and RIP1 and CYC7 and QCR6 and QCR9 and QCR10 and QCR8 and CYT1 and QCR2) or (COB and COR1 and QCR7 and RIP1 and QCR6 and QCR9 and QCR10 and QCR8 and CYC1 and CYT1 and QCR2).
- putrescine [cytoplasm] => putrescine [extracellular]. putrescine excretion, encoded by TPO5. PMID 15668236.
- H+ [cytoplasm] + putrescine [extracellular] <=> H+ [extracellular] + putrescine [cytoplasm]. putrescine transport, encoded by TPO1 or TPO4. PMID 9920864.
- H+ [vacuole] + putrescine [cytoplasm] <=> H+ [cytoplasm] + putrescine [vacuole]. putrescine transport, encoded by TPO1 or TPO4. PMID 11171066.
- spermidine [cytoplasm] => spermidine [extracellular]. spermidine excretion, encoded by TPO5. PMID 15668236.
- H+ [cytoplasm] + spermidine [extracellular] <=> H+ [extracellular] + spermidine [cytoplasm]. spermidine transport, encoded by AGP2 or DUR3 or GAP1 or TPO1 or TPO4 or SAM3. PMID 17218313, 9920864.
- H+ [vacuole] + spermidine [cytoplasm] <=> H+ [cytoplasm] + spermidine [vacuole]. spermidine transport, encoded by TPO1 or TPO4. PMID 11171066.